Glycerophospholipid metabolism in Lactiplantibacillus paraplantarum DSM 10667
Subsystem of Lactobacillus paraplantarum DSM 10667 (Tjmoutinho/Lactobacillus), a genome-scale metabolic model of Lactiplantibacillus paraplantarum DSM 10667. It holds 10 reactions and 12 genes.
The model file names no subsystems; reactions are grouped by the subsystem or pathway that their identifiers have in BiGG, VMH, KEGG or MetaCyc, so a group may be only a fragment of its pathway.

- H2O + Glycerophosphocholine → H+ + Glycerol-3-phosphate + Choline in the cytosol. sn-Glycero-3-phosphocholine glycerophosphohydrolase (EC 3.1.4.2, 3.1.4.46), encoded by 1423789_._3_._peg_._3097 or 1423789_._3_._peg_._3238 or 1423789_._3_._peg_._471.
- O2 + Glycerol-3-phosphate → H2O2 + Glycerone-phosphate in the cytosol. sn-Glycerol-3-phosphate:oxygen 2-oxidoreductase (EC 1.1.3.21), encoded by 1423789_._3_._peg_._2079.
- NADP + Glycerol-3-phosphate ⇌ NADPH + H+ + Glycerone-phosphate in the cytosol. sn-Glycerol-3-phosphate:NADP+ 2-oxidoreductase (EC 1.1.1.94), encoded by 1423789_._3_._peg_._2675 or 1423789_._3_._peg_._2675.
- NAD + Glycerol-3-phosphate ⇌ NADH + H+ + Glycerone-phosphate in the cytosol. sn-Glycerol-3-phosphate:NAD+ 2-oxidoreductase (EC 1.1.1.8, 1.1.1.94), encoded by 1423789_._3_._peg_._2675 or 1423789_._3_._peg_._2675.
- Glycerone-phosphate + Acyl-CoA ⇌ CoA + Acylglycerone phosphate in the cytosol. Acyl-CoA:glycerone-phosphate O-acyltransferase (EC 2.3.1.42), encoded by 1423789_._3_._peg_._3275.
- H2O + Glycerophosphoethanolamine ⇌ H+ + Glycerol-3-phosphate + Aminoethanol in the cytosol. sn-Glycero-3-phosphoethanolamine glycerophosphohydrolase (EC 3.1.4.2, 3.1.4.46), encoded by 1423789_._3_._peg_._3097 or 1423789_._3_._peg_._3238 or 1423789_._3_._peg_._471.
- CTP + Glycerol-3-phosphate ⇌ PPi + CDPglycerol in the cytosol. CTP:sn-glycerol-3-phosphate cytidylyltransferase (EC 2.7.7.39), encoded by 1423789_._3_._peg_._1608 or 1423789_._3_._peg_._2351 or 1423789_._3_._peg_._3346.
- Aminoethanol ⇌ NH3 + Acetaldehyde in the cytosol. ethanolamine ammonia-lyase (acetaldehyde-forming) (EC 4.3.1.7), encoded by 1423789_._3_._peg_._1114.
- ATP + Choline ⇌ ADP + H+ + Phosphocholine in the cytosol. ATP:choline phosphotransferase (EC 2.7.1.32), encoded by 1423789_._3_._peg_._334.
- CTP + Phosphoethanolamine ⇌ PPi + CDPethanolamine in the cytosol. CTP:ethanolamine-phosphate cytidylyltransferase (EC 2.7.7.14), encoded by 1423789_._3_._peg_._513.